AGORA2 Escherichia coli MP020980 1: Phenylpropanoid biosynthesis
Organism: Escherichia coli MP020980 1
4 reactions and 2 genes.

- Coniferaldehyde + H2O + NADP+ ⇌ Ferulate + 2 H+ + NADPH in the cytosol. Coniferyl aldehyde:NADP oxidoreductase, encoded by ECMP0209801_RS09365 or WP_000173200.1.
- Coniferaldehyde + H2O + NAD+ ⇌ Ferulate + 2 H+ + NADH in the cytosol. Coniferyl aldehyde:NAD oxidoreductase, encoded by WP_000173200.1 or ECMP0209801_RS09365.
- H2O + NADP+ + Sinapaldehyde ⇌ 2 H+ + NADPH + Sinapate in the cytosol. sinapoyl aldehyde:NADP oxidoreductase, encoded by WP_000173200.1 or ECMP0209801_RS09365.
- H2O + NAD+ + Sinapaldehyde ⇌ 2 H+ + NADH + Sinapate in the cytosol. sinapoyl aldehyde:NAD oxidoreductase, encoded by ECMP0209801_RS09365 or WP_000173200.1.

Genes: ECMP0209801_RS09365, WP_000173200.1